Butanoate metabolism in Coxiella burnetii (strain CbuK_Q154)
Subsystem of Path2Models BMID000000140820, a genome-scale metabolic model of Coxiella burnetii (strain CbuK_Q154). It holds 16 reactions and 20 genes.
The model assigns no subsystems; reactions are grouped by the KEGG pathway of their KEGG reaction, so a group may be only a fragment of its pathway. Arrows are two-way because the pipeline did not curate directions.

reaction | equation | compartment | EC | gene rule | PMID
Butanoyl-CoA:oxygen 2-oxidoreductase | H(+) + crotonoyl-CoA(4-) + FADH2 <=> H(+) + butanoyl-CoA + FAD | intracellular | 1.3.3.6, 1.3.8.1, 1.3.8.7, 1.3.99.-, 1.3.99.2, 1.3.99.3 | CbuK_1264 | -
Butanoyl-CoA:(acceptor) 2,3-oxidoreductase | H(+) + NADH(2-) + crotonoyl-CoA(4-) <=> butanoyl-CoA + NAD(+) | intracellular | 1.3.1.44, 1.3.8.1, 1.3.99.2 | CbuK_1264 | -
Butanoyl-CoA:acetate CoA-transferase | acetyl-CoA(4-) + butyrate <=> butanoyl-CoA + acetate | intracellular | 2.8.3.8 | - | -
butanal:NADP+ oxidoreductase (CoA-acylating) | H(+) + butanoyl-CoA + NADPH <=> butanal + CoA + NADP(+) | intracellular | 1.2.1.10, 1.2.1.57 | - | -
R03545 | H(+) + butanal + NADPH <=> butan-1-ol + NADP(+) | intracellular | 1.1.1.- | - | -
(S)-3-Hydroxybutanoyl-CoA:NADP+ oxidoreductase | H(+) + acetoacetyl-CoA(4-) + NADPH <=> (S)-3-hydroxybutanoyl-CoA(4-) + NADP(+) | intracellular | 1.1.1.157, 1.1.1.35 | CbuK_1262 | -
(S)-3-Hydroxybutanoyl-CoA:NAD+ oxidoreductase | H(+) + NADH(2-) + acetoacetyl-CoA(4-) <=> (S)-3-hydroxybutanoyl-CoA(4-) + NAD(+) | intracellular | 1.1.1.157, 1.1.1.211, 1.1.1.35 | CbuK_1262 | -
(S)-3-Hydroxybutanoyl-CoA hydro-lyase | H2O + crotonoyl-CoA(4-) <=> (S)-3-hydroxybutanoyl-CoA(4-) | intracellular | 4.2.1.-, 4.2.1.116, 4.2.1.17, 4.2.1.55 | CbuK_1262 | -
(S)-3-Hydroxybutanoyl-CoA 3-epimerase | (R)-3-hydroxybutanoyl-CoA(4-) <=> (S)-3-hydroxybutanoyl-CoA(4-) | intracellular | 5.1.2.3 | CbuK_1262 | -
Acetyl-CoA:acetyl-CoA C-acetyltransferase | CoA + acetoacetyl-CoA(4-) <=> 2 acetyl-CoA(4-) | intracellular | 2.3.1.16, 2.3.1.9 | CbuK_0865 or CbuK_1263 | -
(S)-3-hydroxy-3-methylglutaryl-CoA acetoacetate-lyase (acetyl-CoA-forming) | acetoacetate + acetyl-CoA(4-) <=> (3S)-3-hydroxy-3-methylglutaryl-CoA(5-) | intracellular | 4.1.3.4 | CbuK_1317 or MetaCyc_GHWU_1314_MONOMER | -
Acetyl-CoA:formate C-acetyltransferase | CoA + pyruvate <=> acetyl-CoA(4-) + formate | intracellular | 1.97.1.4, 2.3.1.54 | CbuK_1396 or CbuK_1397 or CbuK_1398 or CbuK_1561 or CbuK_1562 or CbuK_1616 or CbuK_1617 or CbuK_1618 | -
pyruvate:ferredoxin 2-oxidoreductase (CoA-acetylating) | H(+) + CO(2) + reduced ferredoxin + acetyl-CoA(4-) <=> CoA + oxidized ferredoxin + pyruvate | intracellular | 1.2.7.-, 1.2.7.1 | CbuK_1396 or CbuK_1397 or CbuK_1398 or CbuK_1561 or CbuK_1562 or CbuK_1616 or CbuK_1617 or CbuK_1618 | -
Acetoacetate:CoA ligase (AMP-forming) | diphosphate(3-) + acetoacetyl-CoA(4-) + AMP <=> CoA + acetoacetate + ATP | intracellular | 6.2.1.16 | CbuK_0626 | -
Succinate:ubiquinone oxidoreductase | succinate(2-) + Ubiquinone <=> Ubiquinol + fumarate(2-) | intracellular | 1.3.5.1 | CbuK_1472 or CbuK_1473 or CbuK_1474 or CbuK_1475 | -
(3R)-3-Hydroxybutanoyl-CoA hydro-lyase | H2O + crotonoyl-CoA(4-) <=> (R)-3-hydroxybutanoyl-CoA(4-) | intracellular | 1.1.1.36, 4.2.1.55 | MetaCyc_GHWU_861_MONOMER | -